Cardiolipin Biosynthesis CL(18:1(9Z)/18:1(9Z)/18:2(9Z,12Z)/20:1(11Z)) (SMP0099351, PW100374)

Organism: Drosophila melanogaster
Category: Metabolic

Summary:
Cardiolipin (CL) is an important component of the inner mitochondrial membrane where it constitutes about 20% of the total lipid composition. It is essential for the optimal function of numerous enzymes that are involved in mitochondrial energy metabolism (Wikipedia). Cardiolipin biosynthesis occurs mainly in the mitochondria, but there also exists an alternative synthesis route for CDP-diacylglycerol that takes place in the endoplasmic reticulum. This second route may supplement this pathway. All membrane-localized enzymes are coloured dark green in the image. First, dihydroxyacetone phosphate (or glycerone phosphate) from glycolysis is used by the cytosolic enzyme glycerol-3-phosphate dehydrogenase [NAD(+)] to synthesize sn-glycerol 3-phosphate. Second, the mitochondrial outer membrane enzyme glycerol-3-phosphate acyltransferase esterifies an acyl-group to the sn-1 position of sn-glycerol 3-phosphate to form 1-acyl-sn-glycerol 3-phosphate (lysophosphatidic acid or LPA). Third, the enzyme 1-acyl-sn-glycerol-3-phosphate acyltransferase converts LPA into phosphatidic acid (PA or 1,2-diacyl-sn-glycerol 3-phosphate) by esterifying an acyl-group to the sn-2 position of the glycerol backbone. PA is then transferred to the inner mitochondrial membrane to continue cardiolipin synthesis. Fourth, magnesium-dependent phosphatidate cytidylyltransferase catalyzes the conversion of PA into CDP-diacylglycerol. Fifth, CDP-diacylglycerol--glycerol-3-phosphate 3-phosphatidyltransferase synthesizes phosphatidylglycerophosphate (PGP). Sixth, phosphatidylglycerophosphatase and protein-tyrosine phosphatase dephosphorylates PGP to form phosphatidylglycerol (PG). Last, cardiolipin synthase catalyzes the synthesis of cardiolipin by transferring a phosphatidyl group from a second CDP-diacylglycerol to PG. It requires a divalent metal cation cofactor.

Steps:
1. NADH + Dihydroxyacetone phosphate + Hydrogen Ion => NAD + Glycerol 3-phosphate; catalysed by Glycerol-3-phosphate dehydrogenase [NAD(+)], cytoplasmic (Gpdh)
2. Oleoyl-CoA + Glycerol 3-phosphate => Coenzyme A + LPA(18:1(9Z)/0:0); catalysed by BcDNA.GH07066 (mino)
3. LPA(18:1(9Z)/0:0) + Oleoyl-CoA => Coenzyme A + PA(18:1(9Z)/18:1(9Z)); catalysed by 1-acyl-sn-glycerol-3-phosphate acyltransferase (Agpat1)
4. Transport: PA(18:1(9Z)/18:1(9Z)) [Mitochondrial Outer Membrane] => PA(18:1(9Z)/18:1(9Z)) [Mitochondrial Inner Membrane]
5. Cytidine triphosphate + PA(18:1(9Z)/18:1(9Z)) => CDP-DG(18:1(9Z)/18:1(9Z)) + Pyrophosphate; catalysed by Phosphatidate cytidylyltransferase (CdsA-RA); EC 2.7.7.41
6. CDP-DG(18:1(9Z)/18:1(9Z)) + Glycerol 3-phosphate => Cytidine monophosphate + PGP(18:1(9Z)/18:1(9Z)); catalysed by CDP-diacylglycerol--glycerol-3-phosphate 3-phosphatidyltransferase (PL D); EC 2.7.8.5
7. Water + PGP(18:1(9Z)/18:1(9Z)) => PG(18:1(9Z)/18:1(9Z)) + Phosphate; catalysed by Phosphatidylglycerophosphatase and protein-tyrosine phosphatase 1 (PTPMT1)
8. PG(18:1(9Z)/18:1(9Z)) + CDP-DG(18:2(9Z,12Z)/20:1(11Z)) => Cytidine monophosphate + CL(18:1(9Z)/18:1(9Z)/18:2(9Z,12Z)/20:1(11Z)); catalysed by Probable cardiolipin synthase (CMP-forming) (CLS)

Linked pathways:
Glycolysis via Dihydroxyacetone phosphate

Proteins:
Phosphatidate cytidylyltransferase (CdsA-RA, B6IDT4); BcDNA.GH07066 (mino, Q9Y137); 1-acyl-sn-glycerol-3-phosphate acyltransferase (Agpat1, Q9VYJ4); Glycerol-3-phosphate dehydrogenase [NAD(+)], cytoplasmic (Gpdh, Q9VML0); CDP-diacylglycerol--glycerol-3-phosphate 3-phosphatidyltransferase (PL D, Q9VE36); Phosphatidylglycerophosphatase and protein-tyrosine phosphatase 1 (PTPMT1, Q9VCI6); Probable cardiolipin synthase (CMP-forming) (CLS, Q9VBN4)

Metabolites:
CDP-DG(18:1(9Z)/18:1(9Z)); CDP-DG(18:2(9Z,12Z)/20:1(11Z)); CL(18:1(9Z)/18:1(9Z)/18:2(9Z,12Z)/20:1(11Z)); Coenzyme A; Cytidine monophosphate; Cytidine triphosphate; Dihydroxyacetone phosphate; Glycerol 3-phosphate; Hydrogen Ion; LPA(18:1(9Z)/0:0); NAD; NADH; Oleoyl-CoA; PA(18:1(9Z)/18:1(9Z)); PG(18:1(9Z)/18:1(9Z)); PGP(18:1(9Z)/18:1(9Z)); Phosphate; Pyrophosphate; Water